Transport reactions in Homo sapiens (part 1 of 20)
Subsystem of blankName (saracardoso/Metabolic_Models), a genome-scale metabolic model of Homo sapiens. It holds 4034 reactions and 586 genes.

reaction | equation | compartment | EC | gene rule | PMID
MAR07294 | glucosyl-(alpha-D-mannosyl)6-beta-D-mannosyl-diacetylchitobiosyl-L-asparagine (protein) [endoplasmic reticulum] => glucosyl-(alpha-D-mannosyl)6-beta-D-mannosyl-diacetylchitobiosyl-L-asparagine (protein) [Golgi apparatus] | several | - | - | -
MAR07295 | (alpha-D-Glucosyl)3-(alpha-D-mannosyl)8-beta-D-mannosyl-diacetylchitobiosyl-L-asparagine (protein) [endoplasmic reticulum] => (alpha-D-Glucosyl)3-(alpha-D-mannosyl)8-beta-D-mannosyl-diacetylchitobiosyl-L-asparagine (protein) [Golgi apparatus] | several | - | - | - Closed in the default model.
MAR07296 | (alpha-D-Glucosyl)2-(alpha-D-mannosyl)8-beta-D-mannosyl-diacetylchitobiosyl-L-asparagine (protein) [endoplasmic reticulum] => (alpha-D-Glucosyl)2-(alpha-D-mannosyl)8-beta-D-mannosyl-diacetylchitobiosyl-L-asparagine (protein) [Golgi apparatus] | several | - | - | - Closed in the default model.
MAR07297 | (alpha-D-Glucosyl)-(alpha-D-mannosyl)8-beta-D-mannosyl-diacetylchitobiosyl-L-asparagine (protein) [endoplasmic reticulum] => (alpha-D-Glucosyl)-(alpha-D-mannosyl)8-beta-D-mannosyl-diacetylchitobiosyl-L-asparagine (protein) [Golgi apparatus] | several | - | - | - Closed in the default model.
MAR07298 | glucosyl-(alpha-D-mannosyl)7-beta-D-mannosyl-diacetylchitobiosyl-L-asparagine, isoform B (protein) [endoplasmic reticulum] => glucosyl-(alpha-D-mannosyl)7-beta-D-mannosyl-diacetylchitobiosyl-L-asparagine, isoform B (protein) [Golgi apparatus] | several | - | - | -
MAR07299 | glucosyl-(alpha-D-mannosyl)7-beta-D-mannosyl-diacetylchitobiosyl-L-asparagine, isoform C (protein) [endoplasmic reticulum] => glucosyl-(alpha-D-mannosyl)7-beta-D-mannosyl-diacetylchitobiosyl-L-asparagine, isoform C (protein) [Golgi apparatus] | several | - | - | - Closed in the default model.
MAR07300 | (alpha-D-mannosyl)7-beta-D-mannosyl-diacetylchitobiosyl-L-asparagine, isoform B (protein) [endoplasmic reticulum] => (alpha-D-mannosyl)7-beta-D-mannosyl-diacetylchitobiosyl-L-asparagine, isoform B (protein) [Golgi apparatus] | several | - | - | -
MAR02514 | (4Z,7Z,10Z,13Z,16Z,19Z)-docosahexaenoyl-CoA [cytosol] <=> (4Z,7Z,10Z,13Z,16Z,19Z)-docosahexaenoyl-CoA [peroxisome] | several | - | - | -
MAR02412 | (4Z,7Z,10Z,13Z,16Z)-docosapentaenoyl-CoA [cytosol] <=> (4Z,7Z,10Z,13Z,16Z)-docosapentaenoyl-CoA [peroxisome] | several | - | - | -
MAR03106 | acetyl-CoA [cytosol] <=> acetyl-CoA [peroxisome] | several | - | - | -
MAR03481 | phytanoyl-CoA [cytosol] <=> phytanoyl-CoA [peroxisome] | several | - | SCP2 | -
MAR03517 | 4(R),8-dimethyl-nonanoyl-CoA [cytosol] <=> 4(R),8-dimethyl-nonanoyl-CoA [peroxisome] | several | - | - | -
MAR01619 | 3alpha,7alpha,12alpha-trihydroxy-5beta-cholestanate [cytosol] <=> 3alpha,7alpha,12alpha-trihydroxy-5beta-cholestanate [endoplasmic reticulum] | several | 6.2.1.7 | SLC27A5 or SLC27A2 | 12543708
MAR01620 | 3alpha,7alpha,12alpha-trihydroxy-5beta-cholestanate [cytosol] <=> 3alpha,7alpha,12alpha-trihydroxy-5beta-cholestanate [mitochondria] | several | 6.2.1.7 | SLC27A5 or SLC27A2 | 12543708
Lipid, Flip-Flop Intracellular Transport | 3alpha,7alpha,12alpha-trihydroxy-5beta-cholestanate [mitochondria] => 3alpha,7alpha,12alpha-trihydroxy-5beta-cholestanate [peroxisome] | several | 2.3.1.21 | - | 12840657 Closed in the default model.
MAR01622 | 3alpha,7alpha,12alpha-trihydroxy-5beta-cholestanate [cytosol] + ATP [cytosol] + H2O [cytosol] => 3alpha,7alpha,12alpha-trihydroxy-5beta-cholestanate [peroxisome] + ADP [cytosol] + H+ [cytosol] + Pi [cytosol] | several | - | ABCD3 | 17173541
MAR01623 | 3alpha,7alpha,12alpha-trihydroxy-5beta-cholestanate [cytosol] => 3alpha,7alpha,12alpha-trihydroxy-5beta-cholestanate [peroxisome] | several | - | - | - Closed in the default model.
MAR01629 | 25(R)THCA-CoA [cytosol] <=> 25(R)THCA-CoA [peroxisome] | several | 1.14.13.95 | CYP8B1 | 12543708
MAR01630 | 25(R)THCA-CoA [cytosol] <=> 25(R)THCA-CoA [mitochondria] | several | 1.14.13.95 | CYP8B1 | 12543708
MAR01631 | 25(R)THCA-CoA [cytosol] <=> 25(R)THCA-CoA [endoplasmic reticulum] | several | 1.14.13.95 | CYP8B1 | 12543708
Postulated Transport Reaction | 25(R)THCA-CoA [endoplasmic reticulum] + ATP [endoplasmic reticulum] + H2O [endoplasmic reticulum] => 25(R)THCA-CoA [peroxisome] + ADP [endoplasmic reticulum] + H+ [endoplasmic reticulum] + Pi [endoplasmic reticulum] | several | - | - | 12543708, 17034878 Closed in the default model.
MAR01665 | cholate [peroxisome] => cholate [cytosol] | several | 6.2.1.7 | SLC27A5 or SLC27A2 | 12543708
MAR01850 | cholate [cytosol] <=> cholate [endoplasmic reticulum] | several | - | - | 15975683
MAR08658 | ATP [cytosol] + cholate [cytosol] + H2O [cytosol] => ADP [cytosol] + cholate [extracellular] + H+ [cytosol] + Pi [cytosol] | several | - | ABCB11 or ABCC3 | -
MAR08659 | cholate [extracellular] + HCO3- [cytosol] => cholate [cytosol] + HCO3- [extracellular] | several | - | SLCO1A2 or SLCO1B3 or SLCO1B1 | - Closed in the default model.
MAR04434 | HCO3- [cytosol] + histamine [extracellular] + S-glutathionyl-2-4-dinitrobenzene [cytosol] <=> HCO3- [extracellular] + histamine [cytosol] + S-glutathionyl-2-4-dinitrobenzene [extracellular] | several | - | SLCO1A2 and SLCO1B3 | 14579113
MAR06060 | GSH [cytosol] + HCO3- [cytosol] + lithocholate [extracellular] <=> GSH [extracellular] + HCO3- [extracellular] + lithocholate [cytosol] | several | - | SLCO1A2 and SLCO1B3 | 11076394, 11076396, 14579113
MAR06106 | GSH [cytosol] + HCO3- [cytosol] + leukotriene E4 [extracellular] <=> GSH [extracellular] + HCO3- [extracellular] + leukotriene E4 [cytosol] | several | - | SLCO1B1 | 11076394, 11076396, 14579113
MAR06220 | 20-hydroxy-arachidonate [cytosol] + GSH [extracellular] + HCO3- [extracellular] => 20-hydroxy-arachidonate [extracellular] + GSH [cytosol] + HCO3- [cytosol] | several | - | SLCO2A1 | 11076394, 11076396, 14579113 Closed in the default model.
MAR08771 | ATP [cytosol] + GSH [cytosol] + H2O [cytosol] => ADP [cytosol] + GSH [mitochondria] + H+ [cytosol] + Pi [cytosol] | several | - | - | - Closed in the default model.
MAR06391 | AKG [cytosol] + GSH [mitochondria] <=> AKG [mitochondria] + GSH [cytosol] | several | - | SLC25A11 | 15845418
MAR04237 | 2-oxoadipate [cytosol] + AKG [mitochondria] => 2-oxoadipate [mitochondria] + AKG [cytosol] | several | - | SLC25A21 | 14598172 Closed in the default model.
MAR06014 | AKG [cytosol] + pyruvate [extracellular] => AKG [extracellular] + pyruvate [cytosol] | several | - | SLC16A8 or SLC16A6 or SLC16A7 or SLC16A3 or SLC16A1 or SLC16A4 or SLC16A5 | 12739169 Closed in the default model.
MAR04933 | AKG [extracellular] + Na+ [extracellular] => AKG [cytosol] + Na+ [cytosol] | several | - | SLC25A19 | 11287335, 11327718
MAR06022 | acetate [extracellular] + AKG [cytosol] => acetate [cytosol] + AKG [extracellular] | several | - | SLC16A8 or SLC16A6 or SLC16A7 or SLC16A3 or SLC16A1 or SLC16A4 or SLC16A5 | 12739169 Closed in the default model.
MAR06001 | acetate [cytosol] + acetoacetate [extracellular] => acetate [extracellular] + acetoacetate [cytosol] | several | - | SLC16A8 or SLC16A6 or SLC16A7 or SLC16A3 or SLC16A1 or SLC16A4 or SLC16A5 | 12739169 Closed in the default model.
MAR04934 | acetate [extracellular] + Na+ [extracellular] => acetate [cytosol] + Na+ [cytosol] | several | - | - | 12107270, 12739169, 12829793, 17245649, 18375207, 8476015, 8557697, 9786900 Closed in the default model.
MAR06015 | acetate [cytosol] + pyruvate [extracellular] <=> acetate [extracellular] + pyruvate [cytosol] | several | - | SLC16A8 or SLC16A6 or SLC16A7 or SLC16A3 or SLC16A1 or SLC16A4 or SLC16A5 | 12739169
MAR04935 | acetate [extracellular] + H+ [extracellular] => acetate [cytosol] + H+ [cytosol] | several | - | SLC16A8 or SLC16A6 or SLC16A7 or SLC16A3 or SLC16A1 or SLC16A4 or SLC16A5 | 12107270, 12739169, 12829793, 17173541, 17245649, 18305372, 18375207, 8476015, 8557697, 9651205, 9786900 Closed in the default model.
MAR06031 | acetate [cytosol] + formate [extracellular] => acetate [extracellular] + formate [cytosol] | several | - | SLC16A8 or SLC16A6 or SLC16A7 or SLC16A3 or SLC16A1 or SLC16A4 or SLC16A5 | 12739169 Closed in the default model.
MAR06008 | 2-hydroxybutyrate [cytosol] + acetate [extracellular] => 2-hydroxybutyrate [extracellular] + acetate [cytosol] | several | - | SLC16A8 or SLC16A6 or SLC16A7 or SLC16A3 or SLC16A1 or SLC16A4 or SLC16A5 | 12739169 Closed in the default model.
MAR06054 | (R)-3-hydroxybutanoate [cytosol] + 2-hydroxybutyrate [extracellular] => (R)-3-hydroxybutanoate [extracellular] + 2-hydroxybutyrate [cytosol] | several | - | SLC16A8 or SLC16A6 or SLC16A7 or SLC16A3 or SLC16A1 or SLC16A4 or SLC16A5 | 12739169 Closed in the default model.
MAR05018 | (R)-3-hydroxybutanoate [extracellular] + H+ [extracellular] => (R)-3-hydroxybutanoate [cytosol] + H+ [cytosol] | several | - | SLC16A8 or SLC16A6 or SLC16A7 or SLC16A3 or SLC16A1 or SLC16A4 or SLC16A5 | 12739169, 18305372 Closed in the default model.
MAR06021 | (R)-3-hydroxybutanoate [cytosol] + pyruvate [extracellular] <=> (R)-3-hydroxybutanoate [extracellular] + pyruvate [cytosol] | several | - | SLC16A8 or SLC16A6 or SLC16A7 or SLC16A3 or SLC16A1 or SLC16A4 or SLC16A5 | 12739169
MAR06053 | (R)-3-hydroxybutanoate [cytosol] + retinoate [extracellular] <=> (R)-3-hydroxybutanoate [extracellular] + retinoate [cytosol] | several | - | SLC16A8 or SLC16A6 or SLC16A7 or SLC16A3 or SLC16A1 or SLC16A4 or SLC16A5 | 12739169
MAR08721 | retinoate [cytosol] => retinoate [extracellular] | several | - | - | - Closed in the default model.
MAR06005 | acetoacetate [cytosol] + retinoate [extracellular] => acetoacetate [extracellular] + retinoate [cytosol] | several | - | SLC16A8 or SLC16A6 or SLC16A7 or SLC16A3 or SLC16A1 or SLC16A4 or SLC16A5 | 12739169 Closed in the default model.
MAR04976 | acetoacetate [extracellular] + H+ [extracellular] => acetoacetate [cytosol] + H+ [cytosol] | several | - | SLC16A8 or SLC16A6 or SLC16A7 or SLC16A3 or SLC16A1 or SLC16A4 or SLC16A5 | 12107270, 12739169, 12829793, 17173541, 17245649, 18305372, 18375207, 8476015, 8557697, 9786900 Closed in the default model.
MAR06000 | acetoacetate [cytosol] + pyruvate [extracellular] <=> acetoacetate [extracellular] + pyruvate [cytosol] | several | - | SLC16A8 or SLC16A6 or SLC16A7 or SLC16A3 or SLC16A1 or SLC16A4 or SLC16A5 | 12739169
MAR06004 | acetoacetate [extracellular] + L-lactate [cytosol] => acetoacetate [cytosol] + L-lactate [extracellular] | several | - | SLC16A8 or SLC16A6 or SLC16A7 or SLC16A3 or SLC16A1 or SLC16A4 or SLC16A5 | 12739169 Closed in the default model.
MAR06002 | acetoacetate [cytosol] + formate [extracellular] => acetoacetate [extracellular] + formate [cytosol] | several | - | SLC16A8 or SLC16A6 or SLC16A7 or SLC16A3 or SLC16A1 or SLC16A4 or SLC16A5 | 12739169 Closed in the default model.
MAR06006 | 2-hydroxybutyrate [cytosol] + acetoacetate [extracellular] => 2-hydroxybutyrate [extracellular] + acetoacetate [cytosol] | several | - | SLC16A8 or SLC16A6 or SLC16A7 or SLC16A3 or SLC16A1 or SLC16A4 or SLC16A5 | 12739169 Closed in the default model.
MAR08075 | 2-hydroxybutyrate [extracellular] + H+ [extracellular] => 2-hydroxybutyrate [cytosol] + H+ [cytosol] | several | - | SLC16A7 or SLC16A3 or SLC16A1 | -
MAR06007 | 2-hydroxybutyrate [cytosol] + pyruvate [extracellular] => 2-hydroxybutyrate [extracellular] + pyruvate [cytosol] | several | - | SLC16A8 or SLC16A6 or SLC16A7 or SLC16A3 or SLC16A1 or SLC16A4 or SLC16A5 | 12739169 Closed in the default model.
MAR06020 | pyruvate [cytosol] + retinoate [extracellular] => pyruvate [extracellular] + retinoate [cytosol] | several | - | SLC16A8 or SLC16A6 or SLC16A7 or SLC16A3 or SLC16A1 or SLC16A4 or SLC16A5 | 12739169 Closed in the default model.
MAR04928 | H+ [extracellular] + pyruvate [extracellular] => H+ [cytosol] + pyruvate [cytosol] | several | - | SLC16A8 or SLC16A6 or SLC16A7 or SLC16A3 or SLC16A1 or SLC16A4 or SLC16A5 | 12739169, 18305372 Closed in the default model.
MAR04926 | H+ [cytosol] + pyruvate [cytosol] => H+ [mitochondria] + pyruvate [mitochondria] | several | - | MPC1 or MPC2 or MPC1L | 12739169, 18305372
MAR05426 | acetoacetate [cytosol] + pyruvate [mitochondria] => acetoacetate [mitochondria] + pyruvate [cytosol] | several | - | - | - Closed in the default model.
MAR04930 | H+ [cytosol] + pyruvate [cytosol] <=> H+ [peroxisome] + pyruvate [peroxisome] | several | - | SLC16A8 or SLC16A6 or SLC16A7 or SLC16A3 or SLC16A1 or SLC16A4 or SLC16A5 | 12739169, 18305372
MAR06016 | formate [cytosol] + pyruvate [extracellular] => formate [extracellular] + pyruvate [cytosol] | several | - | SLC16A8 or SLC16A6 or SLC16A7 or SLC16A3 or SLC16A1 or SLC16A4 or SLC16A5 | 12739169 Closed in the default model.
MAR06009 | 2-hydroxybutyrate [cytosol] + formate [extracellular] => 2-hydroxybutyrate [extracellular] + formate [cytosol] | several | - | SLC16A8 or SLC16A6 or SLC16A7 or SLC16A3 or SLC16A1 or SLC16A4 or SLC16A5 | 12739169 Closed in the default model.
MAR06037 | formate [cytosol] + propanoate [extracellular] => formate [extracellular] + propanoate [cytosol] | several | - | SLC16A8 or SLC16A6 or SLC16A7 or SLC16A3 or SLC16A1 or SLC16A4 or SLC16A5 | 12739169 Closed in the default model.
MAR06023 | AKG [cytosol] + formate [extracellular] => AKG [extracellular] + formate [cytosol] | several | - | SLC16A8 or SLC16A6 or SLC16A7 or SLC16A3 or SLC16A1 or SLC16A4 or SLC16A5 | 12739169 Closed in the default model.
MAR05992 | AKG [extracellular] + 3 Na+ [extracellular] => AKG [cytosol] + 3 Na+ [cytosol] | several | - | SLC13A3 | 12739168, 12915942
MAR06024 | AKG [cytosol] + propanoate [extracellular] => AKG [extracellular] + propanoate [cytosol] | several | - | SLC16A8 or SLC16A6 or SLC16A7 or SLC16A3 or SLC16A1 or SLC16A4 or SLC16A5 | 12739169 Closed in the default model.
MAR06029 | (R)-3-hydroxybutanoate [cytosol] + AKG [extracellular] => (R)-3-hydroxybutanoate [extracellular] + AKG [cytosol] | several | - | SLC16A8 or SLC16A6 or SLC16A7 or SLC16A3 or SLC16A1 or SLC16A4 or SLC16A5 | 12739169 Closed in the default model.
MAR06025 | acetoacetate [extracellular] + AKG [cytosol] => acetoacetate [cytosol] + AKG [extracellular] | several | - | SLC16A8 or SLC16A6 or SLC16A7 or SLC16A3 or SLC16A1 or SLC16A4 or SLC16A5 | 12739169 Closed in the default model.
MAR06003 | acetoacetate [cytosol] + propanoate [extracellular] => acetoacetate [extracellular] + propanoate [cytosol] | several | - | SLC16A8 or SLC16A6 or SLC16A7 or SLC16A3 or SLC16A1 or SLC16A4 or SLC16A5 | 12739169 Closed in the default model.
MAR06047 | (R)-3-hydroxybutanoate [cytosol] + acetoacetate [extracellular] => (R)-3-hydroxybutanoate [extracellular] + acetoacetate [cytosol] | several | - | SLC16A8 or SLC16A6 or SLC16A7 or SLC16A3 or SLC16A1 or SLC16A4 or SLC16A5 | 12739169 Closed in the default model.
MAR06046 | acetoacetate [cytosol] + butyrate [extracellular] => acetoacetate [extracellular] + butyrate [cytosol] | several | - | SLC16A8 or SLC16A6 or SLC16A7 or SLC16A3 or SLC16A1 or SLC16A4 or SLC16A5 | 12739169 Closed in the default model.
MAR06019 | butyrate [cytosol] + pyruvate [extracellular] => butyrate [extracellular] + pyruvate [cytosol] | several | - | SLC16A8 or SLC16A6 or SLC16A7 or SLC16A3 or SLC16A1 or SLC16A4 or SLC16A5 | 12739169 Closed in the default model.
MAR00155 | butyrate [extracellular] => butyrate [cytosol] | several | - | SLC27A6 or FABP3 or SLC27A1 or CD36 or SLC27A3 or FABP2 or FABP1 or FABP7 or FABP5 or SLC27A4 or FABP6 or FABP4 or FABP12 or FABP9 | - Closed in the default model.
MAR06039 | butyrate [cytosol] + formate [extracellular] => butyrate [extracellular] + formate [cytosol] | several | - | SLC16A8 or SLC16A6 or SLC16A7 or SLC16A3 or SLC16A1 or SLC16A4 or SLC16A5 | 12739169 Closed in the default model.
MAR06012 | 2-hydroxybutyrate [cytosol] + butyrate [extracellular] => 2-hydroxybutyrate [extracellular] + butyrate [cytosol] | several | - | SLC16A8 or SLC16A6 or SLC16A7 or SLC16A3 or SLC16A1 or SLC16A4 or SLC16A5 | 12739169 Closed in the default model.
MAR06043 | butyrate [cytosol] + propanoate [extracellular] <=> butyrate [extracellular] + propanoate [cytosol] | several | - | SLC16A8 or SLC16A6 or SLC16A7 or SLC16A3 or SLC16A1 or SLC16A4 or SLC16A5 | 12739169
MAR06027 | AKG [cytosol] + butyrate [extracellular] => AKG [extracellular] + butyrate [cytosol] | several | - | SLC16A8 or SLC16A6 or SLC16A7 or SLC16A3 or SLC16A1 or SLC16A4 or SLC16A5 | 12739169 Closed in the default model.
MAR06030 | 2-hydroxybutyrate [cytosol] + AKG [extracellular] => 2-hydroxybutyrate [extracellular] + AKG [cytosol] | several | - | SLC16A8 or SLC16A6 or SLC16A7 or SLC16A3 or SLC16A1 or SLC16A4 or SLC16A5 | 12739169 Closed in the default model.
MAR06026 | AKG [cytosol] + L-lactate [extracellular] => AKG [extracellular] + L-lactate [cytosol] | several | - | SLC16A8 or SLC16A6 or SLC16A7 or SLC16A3 or SLC16A1 or SLC16A4 or SLC16A5 | 12739169 Closed in the default model.
Transport of Kynurenic Acid | AKG [cytosol] + 4-hydroxy-2-quinolinecarboxylic acid [extracellular] <=> 4-hydroxy-2-quinolinecarboxylic acid [cytosol] + AKG [extracellular] | several | - | SLC22A8 or SLC22A6 | -
Transport of 2-Oxoadipate by Alpha-Ketoglutarate Antiport | 2-oxoadipate [cytosol] + AKG [extracellular] => AKG [cytosol] + 2-oxoadipate [extracellular] | several | 3.1.1.4 | - | - Closed in the default model.
MAR06028 | AKG [cytosol] + retinoate [extracellular] => AKG [extracellular] + retinoate [cytosol] | several | - | SLC16A8 or SLC16A6 or SLC16A7 or SLC16A3 or SLC16A1 or SLC16A4 or SLC16A5 | 12739169 Closed in the default model.
Transport of Homovanillate by Oat3 | AKG [extracellular] + homovanillate [cytosol] => AKG [cytosol] + homovanillate [extracellular] | several | - | SLC22A8 | 11967025, 12679720, 21865262 Closed in the default model.
MAR09623 | AKG [cytosol] + dehydroepiandrosterone sulfate [extracellular] => AKG [extracellular] + dehydroepiandrosterone sulfate [cytosol] | several | - | SLC22A7 or SLC22A11 | - Closed in the default model.
Transport of 3-Hydroxy-Glutarate, Extracellular, Antiport | AKG [extracellular] + 3-Hydroxy-Glutarate [cytosol] <=> AKG [cytosol] + 3-Hydroxy-Glutarate [extracellular] | several | - | SLC22A8 | -
MAR09624 | AKG [cytosol] + estrone 3-sulfate [extracellular] => AKG [extracellular] + estrone 3-sulfate [cytosol] | several | - | SLC22A7 or SLC22A11 | - Closed in the default model.
Transport of 2-Hydroxy-Glutarate, Extracellular, Antiport | AKG [extracellular] + 2-Hydroxy-Glutarate [cytosol] => AKG [cytosol] + 2-Hydroxy-Glutarate [extracellular] | several | - | SLC22A8 | - Closed in the default model.
MAR08022 | AKG [cytosol] + L-2-aminoadipate [mitochondria] => AKG [mitochondria] + L-2-aminoadipate [cytosol] | several | - | SLC25A21 | - Closed in the default model.
MAR04851 | AKG [cytosol] + succinate [mitochondria] <=> AKG [mitochondria] + succinate [cytosol] | several | - | SLC25A10 | 14598172, 17173541, 18406340, 10585886, 4424886, 4441366, 5099217, 8329439
MAR04852 | AKG [cytosol] + malate [mitochondria] <=> AKG [mitochondria] + malate [cytosol] | several | - | SLC25A11 | 14598172, 17173541, 18406340, 10585886, 4424886, 4441366, 5099217, 8329439
MAR06286 | AKG [mitochondria] + citrate [cytosol] + H+ [cytosol] => AKG [cytosol] + citrate [mitochondria] + H+ [mitochondria] | several | - | SLC25A1 | 14598172
MAR06330 | AKG [cytosol] + Pi [mitochondria] => AKG [mitochondria] + Pi [cytosol] | several | - | SLC25A10 | 14598172, 10585886, 4424886, 4441366, 5099217, 8329439
MAR06289 | AKG [mitochondria] + H+ [cytosol] + isocitrate [cytosol] => AKG [cytosol] + H+ [mitochondria] + isocitrate [mitochondria] | several | - | SLC25A1 | 14598172
MAR00713 | AKG [cytosol] + isocitrate [peroxisome] => AKG [peroxisome] + isocitrate [cytosol] | several | - | HIF1A | 16919238, 14598172, 18406340, 8132483, 16919238, 17173541
MAR04972 | citrate [cytosol] + isocitrate [mitochondria] <=> citrate [mitochondria] + isocitrate [cytosol] | several | - | SLC25A1 | 14598172
MAR04964 | citrate [mitochondria] + H+ [mitochondria] + malate [cytosol] => citrate [cytosol] + H+ [cytosol] + malate [mitochondria] | several | - | SLC25A1 | 14598172, 18406340, 8132483, 16919238, 17173541
MAR04971 | citrate [mitochondria] + PEP [cytosol] <=> citrate [cytosol] + PEP [mitochondria] | several | - | SLC25A1 | 14598172
MAR06276 | cis-aconitate [cytosol] + citrate [mitochondria] <=> cis-aconitate [mitochondria] + citrate [cytosol] | several | - | SLC25A1 | 14598172
MAR06277 | cis-aconitate [cytosol] + isocitrate [mitochondria] <=> cis-aconitate [mitochondria] + isocitrate [cytosol] | several | - | SLC25A1 | 14598172
MAR06298 | cis-aconitate [mitochondria] + PEP [cytosol] <=> cis-aconitate [cytosol] + PEP [mitochondria] | several | - | SLC25A1 | 14598172
MAR06293 | AKG [mitochondria] + cis-aconitate [cytosol] + H+ [cytosol] => AKG [cytosol] + cis-aconitate [mitochondria] + H+ [mitochondria] | several | - | SLC25A1 | 14598172
MAR07797 | AKG [cytosol] => AKG [peroxisome] | several | - | - | - Closed in the default model.
Mitochondrial Carrier (Mc) Tcdb:2.A.29.7.2 | AKG [cytosol] + isocitrate [mitochondria] <=> AKG [mitochondria] + isocitrate [cytosol] | several | - | SLC25A1 | 14598172, 16919238, 17173541, 18406340, 8132483
Mitochondrial Carrier (Mc) Tcdb:2.A.29.7.2 | AKG [cytosol] + citrate [mitochondria] <=> AKG [mitochondria] + citrate [cytosol] | several | - | SLC25A1 | 14598172, 16919238, 17173541, 18406340, 8132483
Mitochondrial Carrier (Mc) Tcdb:2.A.29.7.2 | AKG [cytosol] + cis-aconitate [mitochondria] <=> AKG [mitochondria] + cis-aconitate [cytosol] | several | - | SLC25A1 | 14598172, 16919238, 17173541, 18406340, 8132483
MAR06294 | cis-aconitate [cytosol] + H+ [cytosol] + succinate [mitochondria] => cis-aconitate [mitochondria] + H+ [mitochondria] + succinate [cytosol] | several | - | SLC25A1 | 14598172
Mitochondrial Carrier (Mc) Tcdb:2.A.29.7.2 | cis-aconitate [mitochondria] + succinate [cytosol] <=> cis-aconitate [cytosol] + succinate [mitochondria] | several | - | SLC25A1 | 14598172, 16919238, 17173541, 18406340, 8132483
MAR06295 | cis-aconitate [cytosol] + H+ [cytosol] + malate [mitochondria] => cis-aconitate [mitochondria] + H+ [mitochondria] + malate [cytosol] | several | - | SLC25A1 | 14598172
Mitochondrial Carrier (Mc) Tcdb:2.A.29.7.2 | cis-aconitate [mitochondria] + malate [cytosol] <=> cis-aconitate [cytosol] + malate [mitochondria] | several | - | SLC25A1 | 14598172, 16919238, 17173541, 18406340, 8132483
MAR06296 | cis-aconitate [cytosol] + H+ [cytosol] + oxalate [mitochondria] => cis-aconitate [mitochondria] + H+ [mitochondria] + oxalate [cytosol] | several | - | SLC25A1 | 14598172
Mitochondrial Carrier (Mc) Tcdb:2.A.29.7.2 | cis-aconitate [mitochondria] + oxalate [cytosol] <=> cis-aconitate [cytosol] + oxalate [mitochondria] | several | - | SLC25A1 | 14598172, 16919238, 17173541, 18406340, 8132483
Transport of Cis-Aconitate, Extracellular | cis-aconitate [cytosol] + 3 Na+ [cytosol] => 3 Na+ [extracellular] + cis-aconitate [extracellular] | several | - | - | - Closed in the default model.
MAR06288 | citrate [cytosol] + H+ [cytosol] + oxalate [mitochondria] => citrate [mitochondria] + H+ [mitochondria] + oxalate [cytosol] | several | - | SLC25A1 | 14598172
MAR04957 | citrate [mitochondria] => citrate [cytosol] | several | - | - | - Closed in the default model.
MAR06287 | citrate [cytosol] + H+ [cytosol] + succinate [mitochondria] => citrate [mitochondria] + H+ [mitochondria] + succinate [cytosol] | several | - | SLC25A1 | 14598172
Citrate Transport, Mitochondrial | citrate [cytosol] + malate [mitochondria] <=> citrate [mitochondria] + malate [cytosol] | several | 4.2.1.56 | SLC25A1 | 14598172
Mitochondrial Carrier (Mc) Tcdb:2.A.29.7.2 | citrate [cytosol] + succinate [mitochondria] <=> citrate [mitochondria] + succinate [cytosol] | several | - | SLC25A1 | 14598172, 16919238, 17173541, 18406340, 8132483
Mitochondrial Carrier (Mc) Tcdb:2.A.29.7.2 | citrate [mitochondria] + oxalate [cytosol] <=> citrate [cytosol] + oxalate [mitochondria] | several | - | SLC25A1 | 14598172, 16919238, 17173541, 18406340, 8132483
MAR06292 | H+ [cytosol] + isocitrate [cytosol] + oxalate [mitochondria] => H+ [mitochondria] + isocitrate [mitochondria] + oxalate [cytosol] | several | - | SLC25A1 | 14598172
MAR06297 | isocitrate [mitochondria] + PEP [cytosol] <=> isocitrate [cytosol] + PEP [mitochondria] | several | - | SLC25A1 | 14598172
MAR06290 | H+ [cytosol] + isocitrate [cytosol] + succinate [mitochondria] => H+ [mitochondria] + isocitrate [mitochondria] + succinate [cytosol] | several | - | SLC25A1 | 14598172
Mitochondrial Carrier (Mc) Tcdb:2.A.29.7.2 | isocitrate [mitochondria] + malate [cytosol] <=> isocitrate [cytosol] + malate [mitochondria] | several | - | SLC25A1 | 14598172, 16919238, 17173541, 18406340, 8132483
MAR06291 | H+ [cytosol] + isocitrate [cytosol] + malate [mitochondria] => H+ [mitochondria] + isocitrate [mitochondria] + malate [cytosol] | several | - | SLC25A1 | 14598172
Mitochondrial Carrier (Mc) Tcdb:2.A.29.7.2 | isocitrate [mitochondria] + succinate [cytosol] <=> isocitrate [cytosol] + succinate [mitochondria] | several | - | SLC25A1 | 14598172, 16919238, 17173541, 18406340, 8132483
MAR06986 | isocitrate [cytosol] <=> isocitrate [peroxisome] | several | - | - | -
Mitochondrial Carrier (Mc) Tcdb:2.A.29.7.2 | isocitrate [mitochondria] + oxalate [cytosol] <=> isocitrate [cytosol] + oxalate [mitochondria] | several | - | SLC25A1 | 14598172, 16919238, 17173541, 18406340, 8132483
Transport of Isocitrate | isocitrate [extracellular] <=> isocitrate [cytosol] | several | - | - | -
MAR04854 | fumarate [cytosol] + succinate [mitochondria] <=> fumarate [mitochondria] + succinate [cytosol] | several | - | SLC25A10 | 14598172, 17173541, 18406340, 10585886, 4424886, 4441366, 5099217, 8329439
MAR04855 | fumarate [cytosol] + malate [mitochondria] <=> fumarate [mitochondria] + malate [cytosol] | several | - | SLC25A11 | 14598172, 17173541, 18406340, 10585886, 4424886, 4441366, 5099217, 8329439
MAR06521 | fumarate [cytosol] + thiosulfate [mitochondria] <=> fumarate [mitochondria] + thiosulfate [cytosol] | several | - | SLC25A10 | -
MAR08741 | fumarate [cytosol] + sulfite [mitochondria] <=> fumarate [mitochondria] + sulfite [cytosol] | several | - | SLC25A10 | -
MAR08742 | fumarate [cytosol] + sulfate [mitochondria] <=> fumarate [mitochondria] + sulfate [cytosol] | several | - | SLC25A10 | -
MAR01913 | 2 ATP [cytosol] + 2 H2O [cytosol] + sulfate [cytosol] => 2 ADP [cytosol] + 2 H+ [cytosol] + 2 Pi [cytosol] + sulfate [extracellular] | several | - | - | 15297262 Closed in the default model.
MAR01914 | HCO3- [cytosol] + sulfate [extracellular] => HCO3- [extracellular] + sulfate [cytosol] | several | - | SLC26A3 or SLC26A8 or SLC26A1 or SLC26A7 or SLC26A2 or SLC26A9 or SLC26A11 | 12759755 Closed in the default model.
MAR06068 | glutathionyl-leukotriene C4 [cytosol] + HCO3- [cytosol] + lithocholate [extracellular] <=> glutathionyl-leukotriene C4 [extracellular] + HCO3- [extracellular] + lithocholate [cytosol] | several | - | SLCO1A2 and SLCO1B3 | 11076394, 11076396, 14579113
MAR06136 | bilirubin-bisglucuronoside [extracellular] + glutathionyl-leukotriene C4 [cytosol] + HCO3- [cytosol] <=> bilirubin-bisglucuronoside [cytosol] + glutathionyl-leukotriene C4 [extracellular] + HCO3- [extracellular] | several | - | SLCO1B1 | 14579113, 11076396
MAR06250 | bilirubin-bisglucuronoside [cytosol] => bilirubin-bisglucuronoside [extracellular] | several | - | SLC22A10 | 12883891, 12856180, 11023036, 1554704, 18021224, 4553030, 793184, 8725559, 8781017, 12739169 Closed in the default model.
MAR06104 | bilirubin-bisglucuronoside [extracellular] + GSH [cytosol] + HCO3- [cytosol] => bilirubin-bisglucuronoside [cytosol] + GSH [extracellular] + HCO3- [extracellular] | several | - | SLCO1B1 | 11076394, 11076396, 14579113 Closed in the default model.
Glucuronidated Compound Transport | bilirubin-bisglucuronoside [cytosol] <=> bilirubin-bisglucuronoside [endoplasmic reticulum] | several | - | - | -
MAR01895 | ATP [endoplasmic reticulum] + bilirubin-bisglucuronoside [endoplasmic reticulum] + H2O [endoplasmic reticulum] => ADP [endoplasmic reticulum] + bilirubin-bisglucuronoside [extracellular] + H+ [endoplasmic reticulum] + Pi [endoplasmic reticulum] | several | - | ABCC2 or ABCC1 or ABCC3 | 16983557, 16847695 Closed in the default model.
MAR06137 | bilirubin-bisglucuronoside [extracellular] + HCO3- [cytosol] + S-glutathionyl-2-4-dinitrobenzene [cytosol] => bilirubin-bisglucuronoside [cytosol] + HCO3- [extracellular] + S-glutathionyl-2-4-dinitrobenzene [extracellular] | several | - | SLCO1B1 | 14579113, 11076396 Closed in the default model.
MAR06069 | HCO3- [cytosol] + lithocholate [extracellular] + S-glutathionyl-2-4-dinitrobenzene [cytosol] <=> HCO3- [extracellular] + lithocholate [cytosol] + S-glutathionyl-2-4-dinitrobenzene [extracellular] | several | - | SLCO1A2 and SLCO1B3 | 11076394, 11076396, 14579113
MAR06070 | HCO3- [cytosol] + lithocholate [extracellular] + S-glutathionyl-ethacrynic acid [cytosol] <=> HCO3- [extracellular] + lithocholate [cytosol] + S-glutathionyl-ethacrynic acid [extracellular] | several | - | SLCO1A2 and SLCO1B3 | 11076394, 11076396, 14579113
MAR06072 | HCO3- [cytosol] + S-glutathionyl-2-4-dinitrobenzene [cytosol] + taurolithocholate [extracellular] <=> HCO3- [extracellular] + S-glutathionyl-2-4-dinitrobenzene [extracellular] + taurolithocholate [cytosol] | several | - | SLCO1A2 and SLCO1B3 | 11076394, 11076396, 14579113
MAR06078 | HCO3- [cytosol] + S-glutathionyl-2-4-dinitrobenzene [cytosol] + ursodeoxycholate [extracellular] <=> HCO3- [extracellular] + S-glutathionyl-2-4-dinitrobenzene [extracellular] + ursodeoxycholate [cytosol] | several | - | SLCO1A2 and SLCO1B3 | 11076394, 11076396, 14579113
MAR06081 | HCO3- [cytosol] + S-glutathionyl-2-4-dinitrobenzene [cytosol] + tauroursodeoxycholate [extracellular] <=> HCO3- [extracellular] + S-glutathionyl-2-4-dinitrobenzene [extracellular] + tauroursodeoxycholate [cytosol] | several | - | SLCO1A2 and SLCO1B3 | 11076394, 11076396, 14579113
MAR06084 | glycoursodeoxycholate [extracellular] + HCO3- [cytosol] + S-glutathionyl-2-4-dinitrobenzene [cytosol] <=> glycoursodeoxycholate [cytosol] + HCO3- [extracellular] + S-glutathionyl-2-4-dinitrobenzene [extracellular] | several | - | SLCO1A2 and SLCO1B3 | 11076394, 11076396, 14579113
MAR06087 | HCO3- [cytosol] + S-glutathionyl-2-4-dinitrobenzene [cytosol] + sulfoglycolithocholate [extracellular] <=> HCO3- [extracellular] + S-glutathionyl-2-4-dinitrobenzene [extracellular] + sulfoglycolithocholate [cytosol] | several | - | SLCO1A2 and SLCO1B3 | 11076394, 11076396, 14579113
MAR06090 | HCO3- [cytosol] + S-glutathionyl-2-4-dinitrobenzene [cytosol] + sulfotaurolithocholate [extracellular] <=> HCO3- [extracellular] + S-glutathionyl-2-4-dinitrobenzene [extracellular] + sulfotaurolithocholate [cytosol] | several | - | SLCO1A2 and SLCO1B3 | 11076394, 11076396, 14579113
MAR06109 | bilirubin [extracellular] + HCO3- [cytosol] + S-glutathionyl-2-4-dinitrobenzene [cytosol] <=> bilirubin [cytosol] + HCO3- [extracellular] + S-glutathionyl-2-4-dinitrobenzene [extracellular] | several | - | SLCO1A2 and SLCO1B3 | 14579113, 11076396
MAR04765 | bilirubin [cytosol] <=> bilirubin [endoplasmic reticulum] | several | - | - | 12883891, 12856180, 11023036, 1554704, 18021224, 4553030, 793184, 8725559, 8781017, 12739169
MAR05004 | bilirubin [cytosol] + Na+ [cytosol] => bilirubin [endoplasmic reticulum] + Na+ [endoplasmic reticulum] | several | - | CP | 11023036, 1554704, 18021224, 4553030, 8725559 Closed in the default model.
MAR06115 | HCO3- [cytosol] + S-glutathionyl-2-4-dinitrobenzene [cytosol] + triiodothyronine [extracellular] <=> HCO3- [extracellular] + S-glutathionyl-2-4-dinitrobenzene [extracellular] + triiodothyronine [cytosol] | several | - | SLCO1A2 and SLCO1B3 | 14579113, 11076396
MAR06121 | HCO3- [cytosol] + prostaglandin E2 [extracellular] + S-glutathionyl-2-4-dinitrobenzene [cytosol] <=> HCO3- [extracellular] + prostaglandin E2 [cytosol] + S-glutathionyl-2-4-dinitrobenzene [extracellular] | several | - | SLCO1A2 and SLCO1B3 | 14579113, 11076396
MAR06127 | HCO3- [cytosol] + leukotriene C4 [extracellular] + S-glutathionyl-2-4-dinitrobenzene [cytosol] <=> HCO3- [extracellular] + leukotriene C4 [cytosol] + S-glutathionyl-2-4-dinitrobenzene [extracellular] | several | - | SLCO1B1 | 14579113, 11076396
MAR06142 | 20-hydroxy-arachidonate [cytosol] + glutathionyl-leukotriene C4 [extracellular] + HCO3- [extracellular] => 20-hydroxy-arachidonate [extracellular] + glutathionyl-leukotriene C4 [cytosol] + HCO3- [cytosol] | several | - | SLCO1B1 | 14579113, 11076396 Closed in the default model.
MAR01898 | glutathionyl-leukotriene C4 [cytosol] + HCO3- [cytosol] + noradrenaline [extracellular] => glutathionyl-leukotriene C4 [extracellular] + HCO3- [extracellular] + noradrenaline [cytosol] | several | - | SLC7A9 or SLCO1A2 or SLCO1B3 | 14579113 Closed in the default model.
MAR06190 | glutathionyl-leukotriene C4 [cytosol] + HCO3- [cytosol] + prostaglandin E1 [extracellular] <=> glutathionyl-leukotriene C4 [extracellular] + HCO3- [extracellular] + prostaglandin E1 [cytosol] | several | - | SLCO1B1 | 14579113, 11076396
MAR06143 | 20-hydroxy-arachidonate [cytosol] + HCO3- [extracellular] + S-glutathionyl-2-4-dinitrobenzene [extracellular] => 20-hydroxy-arachidonate [extracellular] + HCO3- [cytosol] + S-glutathionyl-2-4-dinitrobenzene [cytosol] | several | - | SLCO1B1 | 14579113, 11076396 Closed in the default model.
MAR01878 | HCO3- [cytosol] + taurocholate [extracellular] => HCO3- [extracellular] + taurocholate [cytosol] | several | - | SLCO1A2 or SLCO4A1 or SLCO1B3 or SLCO1B1 | - Closed in the default model.
MAR06144 | 20-hydroxy-arachidonate [cytosol] + HCO3- [extracellular] + S-glutathionyl-ethacrynic acid [extracellular] => 20-hydroxy-arachidonate [extracellular] + HCO3- [cytosol] + S-glutathionyl-ethacrynic acid [cytosol] | several | - | SLCO1B1 | 14579113, 11076396 Closed in the default model.
MAR01899 | HCO3- [cytosol] + noradrenaline [extracellular] + S-glutathionyl-2-4-dinitrobenzene [cytosol] => HCO3- [extracellular] + noradrenaline [cytosol] + S-glutathionyl-2-4-dinitrobenzene [extracellular] | several | - | SLC7A9 or SLCO1A2 or SLCO1B3 | 14579113 Closed in the default model.
MAR06147 | HCO3- [cytosol] + S-glutathionyl-ethacrynic acid [cytosol] + thromboxane B2 [extracellular] <=> HCO3- [extracellular] + S-glutathionyl-ethacrynic acid [extracellular] + thromboxane B2 [cytosol] | several | - | SLCO1B1 | 14579113, 11076396
MAR06161 | bilirubin-monoglucuronoside [extracellular] + HCO3- [cytosol] + S-glutathionyl-2-4-dinitrobenzene [cytosol] <=> bilirubin-monoglucuronoside [cytosol] + HCO3- [extracellular] + S-glutathionyl-2-4-dinitrobenzene [extracellular] | several | - | SLCO1B1 | 14579113, 11076396
MAR06258 | bilirubin-monoglucuronoside [cytosol] => bilirubin-monoglucuronoside [extracellular] | several | - | SLC22A10 | 12883891, 12856180, 11023036, 1554704, 18021224, 4553030, 793184, 8725559, 8781017, 12739169 Closed in the default model.
MAR06107 | bilirubin-monoglucuronoside [extracellular] + GSH [cytosol] + HCO3- [cytosol] => bilirubin-monoglucuronoside [cytosol] + GSH [extracellular] + HCO3- [extracellular] | several | - | SLCO1B1 | 11076394, 11076396, 14579113 Closed in the default model.
MAR08633 | ATP [cytosol] + bilirubin-monoglucuronoside [cytosol] + H2O [cytosol] => ADP [cytosol] + bilirubin-monoglucuronoside [extracellular] + H+ [cytosol] + Pi [cytosol] | several | - | ABCC1 | -
MAR06160 | bilirubin-monoglucuronoside [extracellular] + glutathionyl-leukotriene C4 [cytosol] + HCO3- [cytosol] => bilirubin-monoglucuronoside [cytosol] + glutathionyl-leukotriene C4 [extracellular] + HCO3- [extracellular] | several | - | SLCO1B1 | 14579113, 11076396 Closed in the default model.
Glucuronidated Compound Transport | bilirubin-monoglucuronoside [cytosol] => bilirubin-monoglucuronoside [endoplasmic reticulum] | several | - | - | - Closed in the default model.
MAR01897 | ATP [endoplasmic reticulum] + bilirubin-monoglucuronoside [endoplasmic reticulum] + H2O [endoplasmic reticulum] => ADP [endoplasmic reticulum] + bilirubin-monoglucuronoside [extracellular] + H+ [endoplasmic reticulum] + Pi [endoplasmic reticulum] | several | - | ABCC2 or ABCC1 | 16983557, 16847695 Closed in the default model.
MAR06162 | bilirubin-monoglucuronoside [extracellular] + HCO3- [cytosol] + S-glutathionyl-ethacrynic acid [cytosol] => bilirubin-monoglucuronoside [cytosol] + HCO3- [extracellular] + S-glutathionyl-ethacrynic acid [extracellular] | several | - | SLCO1B1 | 14579113, 11076396 Closed in the default model.
MAR06185 | HCO3- [cytosol] + prostaglandin D2 [extracellular] + S-glutathionyl-2-4-dinitrobenzene [cytosol] <=> HCO3- [extracellular] + prostaglandin D2 [cytosol] + S-glutathionyl-2-4-dinitrobenzene [extracellular] | several | - | SLCO1B1 | 14579113, 11076396
MAR06200 | HCO3- [cytosol] + prostaglandin F2alpha [extracellular] + S-glutathionyl-2-4-dinitrobenzene [cytosol] <=> HCO3- [extracellular] + prostaglandin F2alpha [cytosol] + S-glutathionyl-2-4-dinitrobenzene [extracellular] | several | - | SLCO1B1 | 14579113, 11076396
Bicarbonate Transport (HCl/ (Hcl/NaHCO3 Exchange) | chloride [cytosol] + H+ [cytosol] + HCO3- [extracellular] + Na+ [extracellular] <=> chloride [extracellular] + H+ [extracellular] + HCO3- [cytosol] + Na+ [cytosol] | several | - | SLC4A8 or SLC4A10 | 14722772
MAR04956 | 2 chloride [extracellular] + K+ [extracellular] + Na+ [extracellular] => 2 chloride [cytosol] + K+ [cytosol] + Na+ [cytosol] | several | - | SLC12A2 or SLC12A1 | 12739168, 8640224
MAR05990 | chloride [cytosol] + K+ [cytosol] => chloride [extracellular] + K+ [extracellular] | several | - | SLC12A7 or SLC12A4 or SLC12A5 or SLC12A6 | 12739168, 8663127 Closed in the default model.